One subsystem of Arabidopsis_Metabolism (HAHerrmann/CBM_Matlab), a genome-scale metabolic model of Arabidopsis thaliana: 5 reactions and 15 genes.

1. G6P dehydrogenase, EC 1.1.1.49
   NADP+ + Glucose 6-phosphate → H+, proton + Glucono-delta-lactone-6-phosphate + NADPH  (chloroplast)
   Genes: G6PD2 or G6PD3 or G6PD5 or G6PD1 or G6PD4

2. 6-Phosphogluconolactonase, EC 3.1.1.31
   H2O, water + Glucono-delta-lactone-6-phosphate → H+, proton + 6-Phospho-D-gluconate  (chloroplast)
   Genes: PGL1 or PGL2 or PGL5 or PGL4 or EMB2024

3. 6PG dehydrogenase, EC 1.1.1.44
   6-Phospho-D-gluconate + NAD+ ⇌ CO2, carbon dioxide + Ribulose 5-phosphate + NADH  (chloroplast)
   Genes: AT3G02360 or AT1G64190 or AT5G41670

4. 6PG dehydrogenase, EC 1.1.1.44
   6-Phospho-D-gluconate + NADP+ ⇌ Ribulose 5-phosphate + NADPH + CO2, carbon dioxide  (chloroplast)
   Genes: AT3G02360 or AT1G64190 or AT5G41670

5. Transaldolase, EC 2.2.1.2
   Glyceraldehyde 3-phosphate + Sedoheptulose 7-phosphate ⇌ Fructose 6-phosphate + Erythrose 4-phosphate  (chloroplast)
   Genes: TRA2 or AT1G12230

Subsystem: pentose phosphate pathway